A KEGG organism pathway
Organism: Enterobacter cloacae ECNIH5 (Prokaryotes > Bacteria > Enterobacteria > Enterobacter)
The steps and any description are KEGG's general ones. This genome's genes are matched to them by orthology.

## Reaction sequence 1
(1) Nitrate => Nitrite. Nitrite + Acceptor + H2O <=> Nitrate + Reduced acceptor (R00798, EC 1.7.99.-). Catalysed by nitrate reductase / nitrite oxidoreductase, alpha subunit: narZ (ECNIH5_10765), narZ (ECNIH5_11995); nitrate reductase / nitrite oxidoreductase, beta subunit: narH (ECNIH5_10760), narH (ECNIH5_11990); assimilatory nitrate reductase catalytic subunit: ECNIH5_12020; nitrate reductase gamma subunit: narI (ECNIH5_10750), narI (ECNIH5_11980). Alternatively: Nitrate + Hydroquinone <=> Nitrite + Quinone + H2O (R09497, EC 1.7.5.1). Catalysed by nitrate reductase / nitrite oxidoreductase, alpha subunit: narZ; nitrate reductase / nitrite oxidoreductase, beta subunit: narH; nitrate reductase gamma subunit: narI.
(2) Nitrite => Ammonia. Ammonia + 3 NAD+ + 2 H2O <=> Nitrite + 3 NADH + 3 H+ (R00787, EC 1.7.1.15, 1.7.1.4). Catalysed by nitrite reductase [NAD(P)H]: ECNIH5_12025; nitrite reductase (NADH) large subunit: ECNIH5_20220; nitrite reductase (NADH) small subunit: nirD (ECNIH5_20225).

The pathway described above: Nitrogen cycle - Enterobacter cloacae ECNIH5
KEGG pathway ecli01310
Class: Pathway map

This map is essentially the same as map00910 Nitrogen metabolism, but an emphasis here is how chemical compounds are transformed as a biogeochemical cycle and how different microorganisms are involved in specific transformation processes represented by KEGG module M numbers. They include: nitrogen fixation of converting atmospheric nitrogen to ammonia by diazotrophs, such as Rhizobium and Klebsiella, nitrification or oxidation of ammonia to nitrite and nitrate by denitrifying bacteria, such as Nitrosospira, denitrification or reduction of nitrate ultimately to molecular nitrogen by denitrifying bacteria, such as Pseudomonas, dissimilatory nitrate reduction from nitrate to ammonia by many bacteria including Enterobacteria, and annamox or anaerobic ammonium oxidation for conversion of nitrite and ammonium ion directly to molecular nitrogen by certain Planctomycetota. In the nitrogen cycle, eukaryotes are involved only in the energy-consuming assimilatory nitrate reduction. More details of organism groups responsible for each transformation step can be viewed from Taxonomy mapping.

## Modules complete in this genome
* Assimilatory nitrate reduction, nitrate => ammonia (M00531)
* Dissimilatory nitrate reduction, nitrate => ammonia (M00530)
